EMBL GEMs Corynebacterium jeikeium K411: Threonine and Lysine Metabolism
Organism: Corynebacterium jeikeium K411
12 reactions and 14 genes.
The model file names no subsystems; reactions are grouped by the subsystem or pathway that their identifiers have in BiGG, VMH, KEGG or MetaCyc, so a group may be only a fragment of its pathway.

reaction | equation | compartment | EC | gene rule | PMID
Aspartate kinase | L-Aspartate + ATP ⇌ 4-Phospho-L-aspartate + ADP | cytosol | 2.7.2.4 | WP_011274277.1 | -
Aspartate-semialdehyde dehydrogenase | L-Aspartate 4-semialdehyde + NADP+ + Phosphate ⇌ 4-Phospho-L-aspartate + H+ + NADPH | cytosol | 1.2.1.11 | WP_011274276.1 | -
Homoserine dehydrogenase (NADPH) | L-Homoserine + NADP+ ⇌ L-Aspartate 4-semialdehyde + H+ + NADPH | cytosol | 1.1.1.3 | WP_011273830.1 | -
Dihydrodipicolinate synthase | L-Aspartate 4-semialdehyde + Pyruvate → 2,3-Dihydrodipicolinate + H+ + 2 H2O | cytosol | - | dapA [WP_011273672_1] | -
Dihydrodipicolinate reductase (NADPH) | 2,3-Dihydrodipicolinate + H+ + NADPH → NADP+ + 2,3,4,5-Tetrahydrodipicolinate | cytosol | 1.3.1.26 | WP_011273673.1 | -
Tetrahydrodipicolinate succinylase | H2O + Succinyl-CoA + 2,3,4,5-Tetrahydrodipicolinate → CoA + N-Succinyl-2-L-amino-6-oxoheptanedioate | cytosol | 2.3.1.117 | WP_011273856.1 | -
Succinyldiaminopimelate transaminase | 2-Oxoglutarate + N-Succinyl-LL-2,6-diaminoheptanedioate ⇌ L-Glutamate + N-Succinyl-2-L-amino-6-oxoheptanedioate | cytosol | 2.6.1.17 | WP_011273858.1 | -
Homoserine kinase | ATP + L-Homoserine → ADP + H+ + O-Phospho-L-homoserine | cytosol | 2.7.1.39 | thrB [WP_005293010_1] | -
Threonine synthase | H2O + O-Phospho-L-homoserine → Phosphate + L-Threonine | cytosol | 4.2.3.1 | thrC [WP_005293013_1] | -
Succinyl-diaminopimelate desuccinylase | H2O + N-Succinyl-LL-2,6-diaminoheptanedioate → LL-2,6-Diaminoheptanedioate + Succinate | cytosol | 3.5.1.18 | dapE [WP_005293104_1] or WP_011272982.1 | -
Diaminopimelate epimerase | LL-2,6-Diaminoheptanedioate ⇌ Meso-2,6-Diaminoheptanedioate | cytosol | 5.1.1.7 | dapF [WP_005295098_1] | -
Diaminopimelate decarboxylase | Meso-2,6-Diaminoheptanedioate + H+ → CO2 + L-Lysine | cytosol | 4.1.1.20 | WP_005292285.1 or WP_011273831.1 | -

Genes: WP_011274276.1, WP_011274277.1, WP_005292285.1, WP_011273831.1, dapF, WP_011273673.1, dapA, WP_011273830.1, thrB, dapE, WP_011272982.1, WP_011273858.1, WP_011273856.1, thrC